# D-Amino acid metabolism - Coxiella endosymbiont of Amblyomma sculptum
KEGG pathway cend00470
Organism: Coxiella endosymbiont of Amblyomma sculptum (Prokaryotes > Bacteria > other Gammaproteobacteria > Coxiella)
The steps and any description are KEGG's general ones. This genome's genes are matched to them by orthology.
Class: Metabolism > Metabolism of other amino acids

Reactions
- L-Alanine <=> D-Alanine (R00401, EC 5.1.1.1). Catalysed by alanine racemase: alr (EGQ50_02280).
- D-Alanine => D-Alanyl-D-alanine. ATP + 2 D-Alanine <=> ADP + Orthophosphate + D-Alanyl-D-alanine (R01150, EC 6.3.2.4). Catalysed by D-alanine-D-alanine ligase: EGQ50_02180.
- D-Glutamate => UDP-N-acetylmuramoyl-L-alanyl-D-glutamate. ATP + UDP-N-acetylmuramoyl-L-alanine + D-Glutamate <=> ADP + Orthophosphate + UDP-N-acetylmuramoyl-L-alanyl-D-glutamate (R02783, EC 6.3.2.9). Catalysed by UDP-N-acetylmuramoylalanine--D-glutamate ligase: EGQ50_01360.
- L-Glutamate <=> D-Glutamate (R00260, EC 5.1.1.3). Catalysed by glutamate racemase: murI (EGQ50_01760).
- LL-2,6-Diaminoheptanedioate <=> meso-2,6-Diaminoheptanedioate (R02735, EC 5.1.1.7). Catalysed by diaminopimelate epimerase: EGQ50_01255.

Compounds on the reference map, across all species
Pyruvate; L-Glutamate; 2-Oxoglutarate; Oxaloacetate; Glycine; L-Alanine; L-Lysine; L-Aspartate; L-Arginine; L-Glutamine; L-Serine; L-Methionine; L-Ornithine; L-Phenylalanine; Acetaldehyde; L-Cysteine; D-Alanine; Putrescine; L-Histidine; L-Proline; Phenylpyruvate; L-Threonine; D-Glutamate; D-Aspartate; 5-Aminopentanoate; 2,5-Dioxopentanoate; D-Ornithine; N-Acetyl-L-glutamate; LL-2,6-Diaminoheptanedioate; meso-2,6-Diaminoheptanedioate; UDP-N-acetylmuramoyl-L-alanyl-D-glutamate; D-Lysine; D-Serine; D-Proline; D-Arginine; D-Cysteine; D-Glutamine; D-Threonine; D-Methionine; D-Alanyl-D-alanine; 5-Amino-2-oxopentanoic acid; Hydroxyproline; 4-Methylthio-2-oxobutanoic acid; Bacitracin; Cadaverine; D-Lombricine; 5-Oxo-D-proline; D-Phenylalanine; N-Phospho-D-lombricine; 6-Amino-2-oxohexanoate; 2-Amino-4-oxopentanoic acid; cis-4-Hydroxy-D-proline; 1-Pyrroline-2-carboxylate; 5-Guanidino-2-oxopentanoate; 5-D-Glutamyl-D-glutamyl-peptide; (2R,4S)-2,4-Diaminopentanoate; O-D-Alanyl-poly(ribitol phosphate); 1-Pyrroline-4-hydroxy-2-carboxylate; D-Alanyl-alanyl-poly(glycerolphosphate); (2R,5S)-2,5-Diaminohexanoate; N-Acetyl-D-phenylalanine; 2-Amino-5-oxohexanoate; Linatine; 2-Oxo-4-hydroxy-5-aminovalerate; Pyrrole-2-carboxylate; D-Histidine; Staphylopine; (2S)-2-Amino-4-{[(1R)-1-carboxy-2-(1H-imidazol-4-yl)ethyl]amino}butanoate; N-Acetyl-D-glutamate

Related pathways
- Glycolysis / Gluconeogenesis; Citrate cycle (TCA cycle); Alanine, aspartate and glutamate metabolism; Glycine, serine and threonine metabolism; Cysteine and methionine metabolism; Lysine biosynthesis; Lysine degradation; Arginine and proline metabolism; Peptidoglycan biosynthesis; Pyruvate metabolism
